Lactobacillus plantarum strain JSA22 (Tjmoutinho/Lactobacillus): Exchange and demand reactions
Organism: Lactiplantibacillus plantarum
102 reactions.

Boundary reactions, extracellular, both ways: H+; L-methionine R-oxide; Pb; Glycine; L-alanylglycine; ala-L-Thr-L; ala-L-glu-L; Salicin; Cd2+; GLUM; D-Fructose; Glycerol-3-phosphate; H2O; L-Glutamate; Na+; Cu2+; L-Arabinose; D-Mannitol; Cys-Gly; GLCN; NH3; Fe2+; Maltose; Glycerol; Gly-Met; Phosphate; L-Methionine; Choline sulfate; Zn2+; Choline; ala-L-asp-L; Sucrose; Dulcose; Gly-Phe; D-Serine; L-Serine; Xylose; Ferrichrome; D-Methionine; N-Acetyl-D-glucosamine; Butyro-betaine; Gly-Cys; Ursin; XAN; Gly-Gln; Allantoin; Riboflavin; Sorbitol; D-Alanine; Galactose; L-Malate; 2-Oxoglutarate; Cytosine; Mg; D-Mannose; Thiamin; L-Lactate; L-Lysine; BET; Gly-Tyr; fe3; Mn2+; Co2+; ARSENOBETAINE; L-Methionine S-oxide; Hg2+; Ala-Leu; gly-asp-L; D-Glucose; TRHL; D-Ribose; HYXN; crotonobetaine; gly-pro-L; Gly-Leu; BIOT; O2; gly-glu-L; Ala-Gln; Uracil; L-Glutamine; met-L-ala-L; gly-asn-L; K+; Ala-His; CELB; L-Inositol; CO2; L-Isoleucine; L-Valine; Spermidine; Heme; Cl-; Nicotinamide ribonucleotide; Ca2+; Lanosterol; ocdca; Menaquinone 7; Sulfate; PAN; Folate.
Boundary reactions, cytosol, both ways: Biomass.